Gut microbiome atlas model msp_1003: Terpenoid backbone biosynthesis
Organism: [Eubacterium] sp. CAG:841 (metagenomic species pangenome msp_1003)
17 reactions.
The model file names no subsystems; reactions are grouped by the subsystem or pathway that their identifiers have in BiGG, VMH, KEGG or MetaCyc, so a group may be only a fragment of its pathway.

1. (R)-Mevalonate:NAD+ oxidoreductase (CoA-acetylating), EC 1.1.1.88
   2 NAD + CoA + Mevalonic acid ⇌ 2 NADH + 2 H+ + HMG-CoA  (cytosol)

2. ATP:(R)-5-phosphomevalonate phosphotransferase, EC 2.7.4.2
   ATP + 5-phosphomevalonate ⇌ ADP + 5-diphosphomevalonate  (cytosol)

3. ATP:(R)-5-diphosphomevalonate carboxy-lyase (dehydrating), EC 4.1.1.33
   ATP + 5-diphosphomevalonate → ADP + Phosphate + CO2 + Isopentenyldiphosphate  (cytosol)

4. Isopentenyl-diphosphate delta3-delta2-isomerase, EC 5.3.3.2
   Isopentenyldiphosphate ⇌ DMAPP  (cytosol)

5. Dimethylallyl-diphosphate:isopentenyl-diphosphate, EC 2.5.1.1, 2.5.1.10, 2.5.1.29
   Isopentenyldiphosphate + DMAPP → PPi + Geranyldiphosphate  (cytosol)

6. Geranyl-diphosphate:isopentenyl-diphosphate geranyltrans-transferase, EC 2.5.1.1, 2.5.1.10, 2.5.1.29
   Isopentenyldiphosphate + Geranyldiphosphate → PPi + Farnesyldiphosphate  (cytosol)

7. trans,trans-Farnesyl-diphosphate:isopentenyl-diphosphate, EC 2.5.1.29
   Isopentenyldiphosphate + Farnesyldiphosphate → PPi + Geranylgeranyl diphosphate  (cytosol)

8. rxn01487, EC 1.3.1.83
   3 NADPH + 3 H+ + Geranylgeranyl diphosphate → 3 NADP + Phytyl diphosphate  (cytosol)

9. Hexaprenyl-pyrophosphate-synthase, EC 2.5.1.83
   3 Isopentenyldiphosphate + Farnesyldiphosphate → 3 PPi + all-trans-Hexaprenyl diphosphate  (cytosol)

10. di-trans,poly-cis-Decaprenyl-diphosphate:isopentenyl-diphosphate, EC 2.5.1.31
   7 Isopentenyldiphosphate + trans,trans,cis-Geranylgeranyl diphosphate → 7 PPi + Bactoprenyl diphosphate  (cytosol)

11. CTP: 2-C-Methyl-D-erythritol 4-phosphate cytidylyltransferase, EC 2.7.7.60
   CTP + 2-C-methyl-D-erythritol4-phosphate ⇌ PPi + 4--cytidine5-diphospho-2-C-methyl-D-erythritol  (cytosol)

12. ATP: 4-(Cytidine 5'-diphospho)-2-C-methyl-D-erythritol, EC 2.7.1.148
   ATP + 4--cytidine5-diphospho-2-C-methyl-D-erythritol ⇌ ADP + 2-phospho-4--cytidine5-diphospho-2-C-methyl-D-erythritol  (cytosol)

13. 2-Phospho-4-(cytidine 5'-diphospho)-2-C-methyl-D-erythritol, EC 4.6.1.12
   CMP + 2-C-methyl-D-erythritol2-4-cyclodiphosphate → 2-phospho-4--cytidine5-diphospho-2-C-methyl-D-erythritol  (cytosol)

14. 1-Deoxy-D-xylulose-5-phosphate isomeroreductase, EC 1.1.1.267
   NADP + 2-C-methyl-D-erythritol4-phosphate ⇌ NADPH + H+ + 1-deoxy-D-xylulose5-phosphate  (cytosol)

15. (E)-4-hydroxy-3-methylbut-2-en-1-yl-diphosphate:oxidized ferredoxinoxidoreductase (hydrating), EC 1.17.7.1
   2-C-methyl-D-erythritol2-4-cyclodiphosphate + 2 Reducedferredoxin ⇌ H2O + 1-Hydroxy-2-methyl-2-butenyl 4-diphosphate + 2 Oxidizedferredoxin  (cytosol)

16. isopentenyl-diphosphate:NAD(P)+ oxidoreductase, EC 1.17.1.2
   NADPH + H+ + 1-Hydroxy-2-methyl-2-butenyl 4-diphosphate → H2O + NADP + Isopentenyldiphosphate  (cytosol)

17. 1-hydroxy-2-methyl-2-(E)-butenyl 4-diphosphate reductase (dmpp), EC 1.17.1.2
   NADH + H+ + 1-Hydroxy-2-methyl-2-butenyl 4-diphosphate → H2O + NAD + DMAPP  (cytosol)